One subsystem of Path2Models BMID000000141570, a genome-scale metabolic model of Methylobacterium nodulans (strain ORS2060 / LMG 21967): 1 reaction and 6 genes.
The model assigns no subsystems; reactions are grouped by the KEGG pathway of their KEGG reaction, so a group may be only a fragment of its pathway. Arrows are two-way because the pipeline did not curate directions.

1. Acetyl-CoA:carbon-dioxide ligase (ADP-forming), EC 6.4.1.2
   H(+) + malonyl-CoA(5-) + ADP + phosphate ⇌ acetyl-CoA(4-) + ATP + bicarbonate  (intracellular)
   Genes: Mnod_0897 or Mnod_0898 or Mnod_1622 or Mnod_4594 or Mnod_6042 or Mnod_6043
   KEGG R00742

Genes: Mnod_0897, Mnod_0898, Mnod_1622, Mnod_4594, Mnod_6042, Mnod_6043

Subsystem: Tetracycline biosynthesis